Result_M_acetivorans_iMB745 (ankueken/SCC): Vitamins & Cofactor Biosynthesis
Organism: Methanosarcina acetivorans C2A
33 reactions and 16 genes.
The model file names no subsystems; reactions are grouped by the subsystem or pathway that their identifiers have in BiGG, VMH, KEGG or MetaCyc, so a group may be only a fragment of its pathway.

- GTP C10H12N5O14P3 + lac-L => 2plac-L + GDP C10H12N5O11P2 + H+ in the cytosol. 2-phospho-L-lactate synthase, no gene assigned.
- 2plac-L + GTP C10H12N5O14P3 + H+ => Lactyl-(2)-diphospho-(5')-guanosine + Diphosphate in the cytosol. LPPG synthetase (EC 2.7.7.68), encoded by cofC.
- 7,8-didemethyl-8-hydroxy-5-deazariboflavin + Lactyl-(2)-diphospho-(5')-guanosine => f420-0 + GMP C10H12N5O8P + H+ in the cytosol. LPPG:Fo 2-phospho-L-lactate transferase (EC 2.7.8.28), encoded by cofD.
- f420-0 + glu-L + GTP C10H12N5O14P3 => f420-1 + GDP C10H12N5O11P2 + H+ + Phosphate in the cytosol. GF4GL 0 (EC 6.3.2.31), encoded by MA_RS00710 or cofE.
- f420-1 + glu-L + GTP C10H12N5O14P3 => f420-2 + GDP C10H12N5O11P2 + H+ + Phosphate in the cytosol. GF4GL 1 (EC 6.3.2.34), encoded by MA_RS00710 or cofE.
- ATP C10H12N5O13P3 + f420-2 + H+ => Coenzyme F390 (adenosine) + Diphosphate in the cytosol. CF3Sa (EC 2.7.7.), encoded by ftsA.
- Coenzyme F390 (adenosine) + H2O => AMP C10H12N5O7P + f420-2 + 2 H+ in the cytosol. CF3Ha, no gene assigned.
- f420-2 + GTP C10H12N5O14P3 => Coenzyme F390 (guanosine) + Diphosphate in the cytosol. CF3Sg (EC 2.7.7.), encoded by ftsA.
- Coenzyme F390 (guanosine) + H2O => f420-2 + GMP C10H12N5O8P + H+ in the cytosol. CF3Hg, no gene assigned.
- f420-2 + glu-L + GTP C10H12N5O14P3 => f420-3 + GDP C10H12N5O11P2 + H+ + Phosphate in the cytosol. GF4GL 2, encoded by MA_RS00710 or cofE.
- f420-3 + glu-L + GTP C10H12N5O14P3 => f420-4 + GDP C10H12N5O11P2 + H+ + Phosphate in the cytosol. GF4GL 3, encoded by MA_RS00710 or cofE.
- f420-4 + glu-L + GTP C10H12N5O14P3 => f420-5 + GDP C10H12N5O11P2 + H+ + Phosphate in the cytosol. GF4GL 4, encoded by MA_RS00710 or cofE.
- f420-5 + glu-L + GTP C10H12N5O14P3 => f420-6 + GDP C10H12N5O11P2 + H+ + Phosphate in the cytosol. GF4GL 5, encoded by MA_RS00710 or cofE.
- f420-6 + glu-L + GTP C10H12N5O14P3 => f420-7 + GDP C10H12N5O11P2 + H+ + Phosphate in the cytosol. GF4GL 6, encoded by MA_RS00710 or cofE.
- f420-2 + 2 H+ + Isopentenyl diphosphate + NADH => Dimethylallyl diphosphate + f420-2h2 + NAD+ in the cytosol. IPDDI3x, encoded by fni.
- f420-2 + 2 H+ + Isopentenyl diphosphate + NADPH => Dimethylallyl diphosphate + f420-2h2 + NADP+ in the cytosol. IPDDI3y, encoded by fni.
- Riboflavin C17H20N4O6 => 5-hydroxybenzimidazole + Unknown riboflavin degradation product in the cytosol. 5HBZIDS, no gene assigned.
- 5-hydroxybenzimidazole + Nicotinate D-ribonucleotide => N1-(5-Phospho-alpha-D-ribosyl)-5-hydroxybenzimidazole + H+ + Nicotinate in the cytosol. NN5HBPRT, no gene assigned.
- N1-(5-Phospho-alpha-D-ribosyl)-5-hydroxybenzimidazole + H2O => Phosphate + N1-(alpha-D-ribosyl)-5-hydroxybenzimidazole in the cytosol. RZ5PP2, encoded by cobZ.
- Adenosine-GDP-cobinamide + N1-(alpha-D-ribosyl)-5-hydroxybenzimidazole => Adenosylcobalamin-HBI + GMP C10H12N5O8P + H+ in the cytosol. ADOCBLS2, encoded by cobS.
- Adenosyl cobinamide + H2O => Adenosyl-cobyric acid + 1-Aminopropan-2-ol in the cytosol. MNXR85327 (EC 3.5.1.90), encoded by MA_RS08425.
- 1-Aminopropan-2-ol + ATP C10H12N5O13P3 => ADP C10H12N5O10P2 + D-1-Aminopropan-2-ol O-phosphate + H+ in the cytosol. APPLP, encoded by cobZ.
- ATP C10H12N5O13P3 + Cob(I)alamin-HBI + H+ => Adenosylcobalamin-HBI + Inorganic triphosphate in the cytosol. CBLAT2, encoded by MA_RS10825.
- Cob(I)alamin => Cobinamide + Unknown degradation product of cbl1 for adocbl-HBI synthesis in the cytosol. CBLD, no gene assigned.
- 3-(4-Hydroxyphenyl)pyruvate + 4-(1-D-Ribitylamino)-5-aminouracil + H2O + 2 NADP+ => 7,8-didemethyl-8-hydroxy-5-deazariboflavin + 3 H+ + 2 NADPH + Ammonium + Oxalate in the cytosol. DMHDRFS, encoded by (cofH or cofH) and cofG.
- 2 5 Diamino 6 hydroxy 4 5 phosphoribosylamino pyrimidine C9H14N5O8P + H+ + NADH => 2 5 diamino 6 ribitylamino 4 3H pyrimidinone 5 phosphate C9H16N5O8P + NAD+ in the cytosol. DROPPRx, encoded by MA_RS21355.
- 2 ATP C10H12N5O13P3 + Dihydrosirohydrochlorin + 2 gln-L + 2 H2O + Nickel => 2 ADP C10H12N5O10P2 + Coenzyme F390 precursor 1 + 2 glu-L + 4 H+ + 2 Phosphate in the cytosol. F430S1, encoded by MA_RS04565 or cobN.
- Coenzyme F390 precursor 1 + H+ + NADH => Coenzyme F430 precursor 2 + NAD+ in the cytosol. F430S2, no gene assigned.
- Coenzyme F430 precursor 2 + H+ + NADH => Coenzyme f430 precursor 3 + NAD+ in the cytosol. F430S3, no gene assigned.
- Coenzyme f430 precursor 3 => 15,17-seco-F430-17-acid in the cytosol. F430S4, no gene assigned.
- H+ + 15,17-seco-F430-17-acid => Coenzyme F430 + H2O in the cytosol. F430S5, no gene assigned.
- mal-L + NADP+ => H+ + NADPH + Oxaloacetate in the cytosol. MDHy (EC 1.1.1.299, 1.1.1.82), encoded by mdh.
- H+ + NADPH + Oxaloacetate => mal-L + NADP+ in the cytosol. MDHy (EC 1.1.1.299, 1.1.1.82), encoded by mdh.